One subsystem of output_orthofinder_from_IAI1 (PaulineGHG/aucomana), a genome-scale metabolic model of an organism or community that the file does not name: 5 reactions and 6 genes.

1. diacylglycerol kinase
   ATP + a 1,2-diacyl-sn-glycerol -> H+ + a 1,2-diacyl-sn-glycerol 3-phosphate + ADP  (cytosol)
   Genes: CP000802_1_4282

2. CDP-diglyceride synthase
   H+ + CTP + a 1,2-diacyl-sn-glycerol 3-phosphate -> a CDP-diacylglycerol + diphosphate  (cytosol)
   Genes: CP000802_1_0178

3. phosphatidylglycerophosphate synthetase
   a CDP-diacylglycerol + sn-glycerol 3-phosphate -> CMP + 1-(3-sn-phosphatidyl)-sn-glycerol 3-phosphate + H+  (cytosol)
   Genes: CP000802_1_2005

4. phosphatidylglycerophosphatase A
   1-(3-sn-phosphatidyl)-sn-glycerol 3-phosphate + H2O -> an L-1-phosphatidyl-sn-glycerol + phosphate  (cytosol)
   Genes: (CP000802_1_0488) or (CP000802_1_1382)

5. glucose-1-phosphate uridylyltransferase
   α-D-glucopyranose 1-phosphate + H+ + UTP <-> UDP-α-D-glucose + diphosphate  (cytosol)
   Genes: CP000802_1_1338

Genes: CP000802_1_0178, CP000802_1_4282, CP000802_1_1338, CP000802_1_0488, CP000802_1_1382, CP000802_1_2005

Subsystem: type I lipoteichoic acid biosynthesis (S. aureus)